Valine, leucine and isoleucine biosynthesis in Roseburia sp. CAG:182 (metagenomic species pangenome msp_0237)
Subsystem of Gut microbiome atlas model msp_0237, a genome-scale metabolic model of Roseburia sp. CAG:182 (metagenomic species pangenome msp_0237). It holds 13 reactions.
The model file names no subsystems; reactions are grouped by the subsystem or pathway that their identifiers have in BiGG, VMH, KEGG or MetaCyc, so a group may be only a fragment of its pathway.

reaction | equation | compartment | EC | gene rule | PMID
rxn00735 | NADH + CO2 + 2-Oxobutyrate ⇌ NAD + D-erythro-3-Methylmalate | cytosol | 1.1.1.85 | - | -
rxn02751 | H2O + Citraconate ⇌ D-erythro-3-Methylmalate | cytosol | - | - | -
L-Valine:pyruvate aminotransferase | Pyruvate + L-Valine ⇌ L-Alanine + 3-Methyl-2-oxobutanoate | cytosol | 2.6.1.66 | - | -
3-Carboxy-3-hydroxy-4-methylpentanoate 3-methyl-2-oxobutanoate-lyase | H2O + Acetyl-CoA + 3-Methyl-2-oxobutanoate → CoA + H+ + 2-Isopropylmalate | cytosol | 2.3.3.13, 4.1.3.12 | - | -
2-Isopropylmalate hydro-lyase | 2-Isopropylmalate ⇌ H2O + 2-Isopropylmaleate | cytosol | 4.2.1.33 | - | -
3-Isopropylmalate hydro-lyase | 3-Isopropylmalate ⇌ H2O + 2-Isopropylmaleate | cytosol | 4.2.1.33 | - | -
(R)-2-Methylmalate hydro-lyase | D-Citramalate ⇌ H2O + Citraconate | cytosol | 4.2.1.35 | - | -
3-Isopropylmalate:NAD+ oxidoreductase | NAD + 3-Isopropylmalate ⇌ NADH + H+ + 2-isopropyl-3-oxosuccinate | cytosol | 1.1.1.85 | - | -
(R)-2,3-Dihydroxy-3-methylbutanoate:NADP+ oxidoreductase | NADPH + H+ + 2-Oxo-3-hydroxyisovalerate → NADP + 2,3-Dihydroxy-isovalerate | cytosol | 1.1.1.86 | - | -
2-aceto-2-hydroxybutanoate synthase | Pyruvate + H+ + 2-Oxobutyrate → CO2 + 2-Aceto-2-hydroxybutanoate | cytosol | 4.1.3.18 | - | -
(S)-2-Aceto-2-hydroxybutanoate:NADP+ oxidoreductase (isomerizing) | 2-Aceto-2-hydroxybutanoate ⇌ (R)-3-Hydroxy-3-methyl-2-oxopentanoate | cytosol | 1.1.1.86, 5.4.99.3 | - | -
(R)-2,3-Dihydroxy-3-methylpentanoate:NADP+ oxidoreductase | NADPH + H+ + (R)-3-Hydroxy-3-methyl-2-oxopentanoate → NADP + 2,3-Dihydroxy-3-methylvalerate | cytosol | 1.1.1.86 | - | -
(R)-2,3-Dihydroxy-3-methylpentanoate hydro-lyase | 2,3-Dihydroxy-3-methylvalerate → H2O + 3MOP | cytosol | 4.2.1.9 | - | -